AGORA2 Bacillus mycoides CER057: Sulfur metabolism
Organism: Bacillus mycoides CER057
12 reactions and 28 genes.

- S-Alkyl-L-cysteine S-oxide <=> 2-aminoacrylic acid + Alkyl sulfenate in the cytosol. S-Alkyl-L-cysteine S-oxide alkyl-sulfenate-lyase, encoded by IEW_RS20185 or IEW_RS23350 or WP_002067265.1 or WP_002089285.1 or WP_002129107.1.
- Menaquinol 8 + Phosphoadenosine phosphosulfate => 2 H+ + Menaquinone 8 + adenosine 3,5-bismonophosphate(4-) + Sulfite in the cytosol. Adenosine phosphosulfate reductase (Menaquinol) (EC 1.8.4.8), encoded by 1053198.3.1286_12.peg.
- 3 Oxidized ferredoxin + 3 H2O + Hydrogen sulfide <=> 3 Reduced ferredoxin + 2 H+ + Sulfite in the cytosol. Sulfite reductase (ferredoxin) (EC 1.8.7.1), encoded by IEW_RS06455.
- 5 H+ + 3 NADPH + Sulfite => 3 H2O + Hydrogen sulfide + 3 NADP+ in the cytosol. sulfite reductase (NADPH2) (EC 1.8.1.2), encoded by 1053198.3.4644_15.peg.
- 2 Reduced glutathione + thiosulfate(2-) <=> Oxidized glutathione + Hydrogen sulfide + Sulfite in the cytosol. Thiosulfate thiol sulfurtransferase, encoded by IEW_RS21015 or WP_002015930.1 or WP_002129219.1 or WP_002129244.1 or IEW_RS20850.
- 2 Aryl thiol + Hydroperoxide <=> H2O + alcohol + Oxidized thiol-containing reductant (R-S-S-R) in the cytosol. thiol-containing-reductant:hydroperoxide oxidoreductase, encoded by WP_002029647.1 or WP_000924420.1.
- Acetoacetate + Coenzyme M + NADP+ <=> CO2 + NADPH + 2-(2-Oxopropylthio)ethanesulfonate in the cytosol. 2-mercaptoethanesulfonate,acetoacetate:NADP+ oxidoreductase, encoded by WP_002089563.1.
- H2O + S-Methyl-3-phospho-1-thio-D-glycerate <=> H+ + S-Methyl-1-thio-D-glycerate + phosphate in the cytosol. S-Methyl-3-phospho-1-thio-D-glycerate phosphohydrolase, encoded by IEW_RS09965 or WP_002127184.1.
- phosphate + Sulfoacetaldehyde => Acetyl phosphate + H+ + Sulfite in the cytosol. Sulfoacetaldehyde acetyltransferase (EC 2.3.3.15), encoded by IEW_RS10465.
- Reduced FMN + O2 + Taurine => Aminoacetaldehyde + FMN + H2O + H+ + Sulfite in the cytosol. FMN-dependent monooxygenase taurine, encoded by WP_003189675.1 or IEW_RS13295.
- H2O + Phosphoadenosine phosphosulfate + Reduced thioredoxin => AMP + 2 H+ + phosphate + Sulfite + Oxidized thioredoxin in the cytosol. AMP,sulfite:thioredoxin-disulfide oxidoreductase(adenosine-5-phosphosulfate-forming) (EC 1.8.4.10), encoded by IEW_RS06440 and IEW_RS06440.
- H+ + NADPH + Oxidized thioredoxin <=> NADP+ + Reduced thioredoxin in the cytosol. Thioredoxin reductase (EC 1.8.1.9), encoded by WP_002013066.1 or IEW_RS24470 or IEW_RS23450 or IEW_RS01385 or IEW_RS12585 or IEW_RS06790.